One subsystem of filtered-Reactions.tbl (DriesClose/Validation-PaRMMoSaHN), a genome-scale metabolic model of an organism or community that the file does not name: 5 reactions and 3 genes.

1. O3-acetyl-L-serine:hydrogen-sulfide 2-amino-2-carboxyethyltransferase, EC 2.5.1.47
   H2S + O-Acetyl-L-serine => Acetate + L-Cysteine  (cytosol)
   Genes: BPNJPA_09560

2. O3-Acetyl-L-serine acetate-lyase (adding hydrogen sulfide), EC 2.5.1.47
   O-Acetyl-L-serine + H2S2O3 <=> H+ + Acetate + S-sulfocysteine  (cytosol)
   Genes: BPNJPA_09560

3. cysteine synthase (Selenide), EC 2.5.1.47
   O-Acetyl-L-serine + Selenide <=> H+ + Acetate + L-Selenocysteine  (cytosol)
   Genes: BPNJPA_09560

4. O3-Acetyl-L-serine acetate-lyase (adding hydrogen sulfide), EC 2.5.1.47
   O-Acetyl-L-serine + Selenide => H+ + Acetate + Selenocysteine  (cytosol)
   Genes: BPNJPA_09560

5. O3-acetyl-L-serine:thiosulfate 2-amino-2-carboxyethyltransferase (reducing, L-cysteine-forming), EC 2.5.1.49
   O-Acetyl-L-serine + H2S2O3 + trdrd => H+ + Acetate + L-Cysteine + Sulfite + trdox  (cytosol)
   Genes: BPNJPA_09045 or BPNJPA_09560 or BPNJPA_14750

Genes: BPNJPA_09560, BPNJPA_09045, BPNJPA_14750

Subsystem: L-cysteine biosynthesis I